One subsystem of YL2 (AGStecher/OMM12-Resource), a genome-scale metabolic model of Bifidobacterium animalis: 40 reactions and 14 genes.

- D-Glucose + ATP => H+ + ADP + D-glucose-6-phosphate in the cytosol. ATP:D-glucose 6-phosphotransferase (EC 2.7.1.1, 2.7.1.2), encoded by QQQ90279_1.
- D-glucose-6-phosphate <=> D-fructose-6-phosphate in the cytosol. D-glucose-6-phosphate aldose-ketose-isomerase (EC 5.3.1.9), encoded by QQQ90637_1.
- Phosphate + D-fructose-6-phosphate => H2O + Acetylphosphate + D-Erythrose4-phosphate in the cytosol. D-fructose-6-phosphate D-erythrose-4-phosphate-lyase (adding phosphate; acetyl-phosphate-forming) (EC 4.1.2.22), encoded by QQQ90063_1.
- ATP + Acetate <=> ADP + Acetylphosphate in the cytosol. ATP:acetate phosphotransferase (EC 2.7.2.1), encoded by QQQ90061_1.
- D-fructose-6-phosphate + Glyceraldehyde3-phosphate <=> D-Erythrose4-phosphate + D-Xylulose5-phosphate in the cytosol. D-Fructose 6-phosphate:D-glyceraldehyde-3-phosphate glycolaldehyde transferase (EC 2.2.1.1), encoded by QQQ90160_1.
- D-Ribulose5-phosphate <=> D-Xylulose5-phosphate in the cytosol. D-Ribulose-5-phosphate 3-epimerase (EC 5.1.3.1), encoded by QQQ90200_1.
- Phosphate + D-Xylulose5-phosphate => H2O + Acetylphosphate + Glyceraldehyde3-phosphate in the cytosol. D-Xylulose 5-phosphate D-glyceraldehyde-3-phosphate-lyase (adding phosphate; acetyl-phosphate-forming) (EC 4.1.2.9), encoded by QQQ90063_1.
- Phosphate + NAD + Glyceraldehyde3-phosphate <=> H+ + NADH + 1,3-Bisphospho-D-glycerate in the cytosol. D-Glyceraldehyde-3-phosphate:NAD+ oxidoreductase(phosphorylating) (EC 1.2.1.12), encoded by QQQ89905_1.
- ATP + 3-Phosphoglycerate <=> ADP + 1,3-Bisphospho-D-glycerate in the cytosol. ATP:3-phospho-D-glycerate 1-phosphotransferase (EC 2.7.2.3), encoded by QQQ90152_1.
- Glyceraldehyde3-phosphate + Sedoheptulose7-phosphate <=> ribose-5-phosphate + D-Xylulose5-phosphate in the cytosol. Sedoheptulose-7-phosphate:D-glyceraldehyde-3-phosphate glycolaldehyde transferase (EC 2.2.1.1), encoded by QQQ90160_1.
- ribose-5-phosphate <=> D-Ribulose5-phosphate in the cytosol. D-ribose-5-phosphate aldose-ketose-isomerase (EC 5.3.1.6), encoded by QQQ90516_1.
- alpha-D-Ribose 5-phosphate <=> D-Ribulose5-phosphate in the cytosol. D-ribose-5-phosphate aldose-ketose-isomerase (EC 5.3.1.6), encoded by QQQ90516_1.
- ribose-5-phosphate + Aminofructose 6-phosphate <=> Sedoheptulose7-phosphate + Iminoerythrose 4-phosphate in the cytosol. sedoheptulose-7-phosphate:D-glyceraldehyde-3-phosphate glycolaldehydetransferase (EC 2.2.1.1), encoded by QQQ90160_1.
- Glyceraldehyde3-phosphate + Sedoheptulose7-phosphate <=> D-fructose-6-phosphate + D-Erythrose4-phosphate in the cytosol. sedoheptulose-7-phosphate:D-glyceraldehyde-3-phosphate glyceronetransferase (EC 2.2.1.2), encoded by QQQ90159_1.
- beta-D-Glucose 6-phosphate <=> D-fructose-6-phosphate in the cytosol. beta-D-Glucose 6-phosphate ketol-isomerase (EC 5.3.1.9), encoded by QQQ90637_1.
- Glyceraldehyde3-phosphate + 6-O-phosphonato-beta-D-fructofuranose <=> D-Erythrose4-phosphate + D-Xylulose5-phosphate in the cytosol. beta-D-Fructose 6-phosphate:D-glyceraldehyde-3-phosphate glycolaldehyde transferase (EC 2.2.1.1), encoded by QQQ90160_1.
- TPP + D-Xylulose5-phosphate <=> Glyceraldehyde3-phosphate + 2-(1,2-Dihydroxyethyl)-TPP in the cytosol. D-xylulose-5-phosphate:thiamin diphosphate glycolaldehydetransferase (EC 2.2.1.1), encoded by QQQ90160_1.
- Glyceraldehyde3-phosphate + Sedoheptulose7-phosphate <=> D-Xylulose5-phosphate + alpha-D-Ribose 5-phosphate in the cytosol. Sedoheptulose-7-phosphate:D-glyceraldehyde-3-phosphate glycolaldehyde transferase (EC 2.2.1.1), encoded by QQQ90160_1.
- Aminofructose 6-phosphate + alpha-D-Ribose 5-phosphate <=> Sedoheptulose7-phosphate + Iminoerythrose 4-phosphate in the cytosol. sedoheptulose-7-phosphate:D-glyceraldehyde-3-phosphate glycolaldehydetransferase (EC 2.2.1.1), encoded by QQQ90160_1.
- TPP + Sedoheptulose7-phosphate <=> ribose-5-phosphate + 2-(1,2-Dihydroxyethyl)-TPP in the cytosol. D-Sedoheptulose-7-phosphate:thiamin diphosphate glycolaldehydetransferase (EC 2.2.1.1), encoded by QQQ90160_1.
- TPP + Sedoheptulose7-phosphate <=> 2-(1,2-Dihydroxyethyl)-TPP + alpha-D-Ribose 5-phosphate in the cytosol. D-Sedoheptulose-7-phosphate:thiamin diphosphate glycolaldehydetransferase (EC 2.2.1.1), encoded by QQQ90160_1.
- D-glucose-6-phosphate <=> beta-D-Glucose 6-phosphate in the cytosol. alpha-D-Glucose 6-phosphate ketol-isomerase (EC 5.3.1.9), encoded by QQQ90637_1.
- 2-Phospho-D-glycerate <=> H2O + Phosphoenolpyruvate in the cytosol. 2-phospho-D-glycerate hydro-lyase (phosphoenolpyruvate-forming) (EC 4.2.1.11), encoded by QQQ90025_1.
- H+ + ADP + Phosphoenolpyruvate => Pyruvate + ATP in the cytosol. ATP:pyruvate 2-O-phosphotransferase (EC 2.7.1.40), encoded by QQQ90053_1.
- NAD + L-Lactate <=> Pyruvate + H+ + NADH in the cytosol. (S)-Lactate:NAD+ oxidoreductase (EC 1.1.1.27), encoded by QQQ89859_1.
- H+ + Phosphoenolpyruvate + GDP => Pyruvate + GTP in the cytosol. GTP:pyruvate 2-O-phosphotransferase (EC 2.7.1.40), encoded by QQQ90053_1.
- H+ + Phosphoenolpyruvate + CDP => Pyruvate + CTP in the cytosol. CTP:pyruvate 2-O-phosphotransferase (EC 2.7.1.40), encoded by QQQ90053_1.
- H+ + UDP + Phosphoenolpyruvate => Pyruvate + UTP in the cytosol. UTP:pyruvate 2-O-phosphotransferase (EC 2.7.1.40), encoded by QQQ90053_1.
- H+ + Phosphoenolpyruvate + IDP => Pyruvate + ITP in the cytosol. ITP:pyruvate 2-O-phosphotransferase (EC 2.7.1.40), encoded by QQQ90053_1.
- H+ + Phosphoenolpyruvate + dADP => Pyruvate + dATP in the cytosol. dATP:pyruvate 2-O-phosphotransferase (EC 2.7.1.40), encoded by QQQ90053_1.
- H+ + Phosphoenolpyruvate + dGDP => Pyruvate + dGTP in the cytosol. dGTP:pyruvate 2-O-phosphotransferase (EC 2.7.1.40), encoded by QQQ90053_1.
- H+ + Phosphoenolpyruvate + NDP => Pyruvate + NTP in the cytosol. NTP:pyruvate O2-phosphotransferase (EC 2.7.1.40), encoded by QQQ90053_1.
- 2-Phospho-D-glycerate <=> 3-Phosphoglycerate in the cytosol. 2-Phospho-D-glycerate 2,3-phosphomutase (EC 5.4.2.11, 3.1.3.13), encoded by QQQ90498_1.
- beta-D-Glucose + ATP => H+ + ADP + beta-D-Glucose 6-phosphate in the cytosol. ATP:beta-D-glucose 6-phosphotransferase (EC 2.7.1.1, 2.7.1.2), encoded by QQQ90279_1.
- NAD + 3-Mercaptolactate <=> H+ + NADH + Mercaptopyruvate in the cytosol. 3-Mercaptolactate:NAD+ oxidoreductase (EC 1.1.1.27), encoded by QQQ89859_1.
- 3-Phospho-D-erythronate <=> H2O + Phosphoenol-4-deoxy-3-tetrulosonate in the cytosol. 3-Phospho-D-erythronate hydro-lyase (EC 4.2.1.11), encoded by QQQ90025_1.
- ATP + ALPHA-D-GLUCOSE => H+ + ADP + 6-O-phosphonato-alpha-D-glucopyranose in the cytosol. ATP:alpha-D-glucose 6-phosphotransferase (EC 2.7.1.1, 2.7.1.2), encoded by QQQ90279_1.
- 6-O-phosphonato-alpha-D-glucopyranose <=> 6-O-phosphonato-beta-D-fructofuranose in the cytosol. alpha-D-Glucose 6-phosphate ketol-isomerase (EC 5.3.1.9), encoded by QQQ90637_1.
- Phosphate + 6-O-phosphonato-beta-D-fructofuranose => H2O + Acetylphosphate + D-Erythrose4-phosphate in the cytosol. D-fructose-6-phosphate D-erythrose-4-phosphate-lyase (adding phosphate, acetyl-phosphate-forming) (EC 4.1.2.22), encoded by QQQ90063_1.
- L-ribulose-5-phosphate <=> L-Xylulose 5-phosphate in the cytosol. Ribulose Phosphate 3 Epimerase (EC 5.1.3.1), encoded by QQQ90200_1.

Subsystem: Bifidobacterium shunt